AGORA2 Streptococcus agalactiae GB00247: Xenobiotics metabolism
Organism: Streptococcus agalactiae GB00247
27 reactions and 22 genes.

- Aldophosphamide + proton + Nicotinamide adenine dinucleotide - reduced <-> Alcophosphamide + Nicotinamide adenine dinucleotide in the cytosol. alcophosphamide:NAD+ oxidoreductase, encoded by SAG0321_RS118840 or SAG0321_RS118845 or QOR44_RS07990 [WP_001200719.1].
- Water + Nicotinamide adenine dinucleotide + o-Formylbenzoic acid <-> 2 proton + Nicotinamide adenine dinucleotide - reduced + Phthalate in the cytosol. 2-carboxybenzaldehyde dehydrogenase, encoded by SAG0321_RS113525 or WP_000542452.1.
- Cyanohydrin <-> hydrogen cyanide + Ketone in the cytosol. Cyanohydrin benzaldehyde-lyase, encoded by WP_000934330.1.
- cis-3-Chloro-2-propene-1-ol + Nicotinamide adenine dinucleotide <-> cis-3-Chloroallyl aldehyde + proton + Nicotinamide adenine dinucleotide - reduced in the cytosol. cis-3-Chloro-2-propene-1-ol:NAD+ oxidoreductase, encoded by SAG0321_RS118845 or SAG0321_RS118840 or QOR44_RS07990 [WP_001200719.1].
- Cyclopropylmelamine + Water + proton <-> N-Cyclopropylammeline + Ammonium in the cytosol. Cyromazine hydrolase, encoded by SAG0321_RS114850.
- N-Cyclopropylammeline + Water + proton <-> N-Cyclopropylammelide + Ammonium in the cytosol. N-Cyclopropylammeline Hydrolase, encoded by SAG0321_RS114850.
- N-Cyclopropylammelide + Water + proton <-> Cyanuric acid + Cyclopropylamine in the cytosol. N-Cyclopropylammelide Hydrolase, encoded by SAG0321_RS114850.
- Dichloromethane + Water <-> 2 Hydrochloric Acid + formaldehyde in the cytosol. Dichloromethane chloride-lyase (chloride-hydrolysing), encoded by WP_000149079.1 or SAG0321_RS113730.
- formaldehyde + Mycothiol + Nicotinamide adenine dinucleotide <-> proton + Nicotinamide adenine dinucleotide - reduced + S-Formylmycothiol in the cytosol. formaldehyde:NAD+ oxidoreductase (mycothiol-formylating), encoded by WP_000542452.1 or SAG0321_RS113525.
- 5-Deoxy-5-fluorocytidine + Water + proton <-> 5-Deoxy-5-fluorouridine + Ammonium in the cytosol. 5-deoxy-5-fluorocytidine aminohydrolase, encoded by SAG0321_RS119450.
- N-Formimino-L-aspartate <-> Water + Imidazolone acetate in the cytosol. N-Formimino-L-aspartate hydroxylase, encoded by SAG0321_RS115290.
- 5-Fluorouracil + proton + 5-Phospho-alpha-D-ribose 1-diphosphate <-> 5-Fluorouridine monophosphate + Diphosphate in the cytosol. 5-fluorouridine monophosphate:diphosphate phospho-alpha-D-ribosyl-transferase, encoded by WP_000220683.1 or SAG0321_RS118985.
- epsilon-Caprolactam + Water <-> 6-Aminohexanoate in the cytosol. 2-Hydroxy-cyclohexan-1-one amidohydrolase, encoded by SAG0321_RS115290.
- Chloral Hydrate + proton + Nicotinamide adenine dinucleotide - reduced -> Trichloroethanol + Water + Nicotinamide adenine dinucleotide in the cytosol. Trichloroethanol:NAD+ Oxidoreductase (EC 1.1.1.1), encoded by SAG0321_RS118845 or SAG0321_RS118840 or QOR44_RS07990 [WP_001200719.1].
- 2-Hydroxy-4-hydroxymethyl-benzaldehyde + Water + Nicotinamide adenine dinucleotide <-> 4-Hydroxymethylsalicylate + 2 proton + Nicotinamide adenine dinucleotide - reduced in the cytosol. 4-Hydroxymethylsalicylaldehyde: NAD+ Oxidoreductase, encoded by WP_000542452.1 or SAG0321_RS113525.
- 1-Hydroxy-2-naphthaldehyde + Water + Nicotinamide adenine dinucleotide <-> 1-Hydroxy-2-naphthoate + 2 proton + Nicotinamide adenine dinucleotide - reduced in the cytosol. 1-Hydroxy-2-naphthaldehyde: NAD+ Oxidoreductase, encoded by WP_000542452.1 or SAG0321_RS113525.
- 4-Hydroxy-5-phenyltetrahydro-1,3-oxazin-2-one + Nicotinamide adenine dinucleotide <-> 5-Phenyl-1,3-oxazinane-2,4-dione + proton + Nicotinamide adenine dinucleotide - reduced in the cytosol. 4-hydroxy-5-phenyltetrahydro-1,3-oxazin-2-one:NAD+ oxidoreductase, encoded by SAG0321_RS118840 or SAG0321_RS118845 or QOR44_RS07990 [WP_001200719.1].
- ATP + Deoxy-5-methylcytidylate <-> 5-Methyldeoxycytidine diphosphate + ADP in the cytosol. ATP:5-methyldeoxycytidine-5-phosphate phosphotransferase, encoded by pyrH [WP_000433491.1].
- Water + 2-Hydroxy-3-methylbenzaldehyde + Nicotinamide adenine dinucleotide <-> 3-Methylsalicylate + 2 proton + Nicotinamide adenine dinucleotide - reduced in the cytosol. 3-Methylsalicylaldehyde: NAD+ Oxidoreductase, encoded by SAG0321_RS113525 or WP_000542452.1.
- 1-Naphthaldehyde + Water + Nicotinamide adenine dinucleotide <-> alpha-Naphthoic acid + 2 proton + Nicotinamide adenine dinucleotide - reduced in the cytosol. 1-Naphthaldehyde: NAD+ Oxidoreductase, encoded by WP_000542452.1 or SAG0321_RS113525.
- 2-Naphthaldehyde + Water + Nicotinamide adenine dinucleotide <-> beta-Naphthoic acid + 2 proton + Nicotinamide adenine dinucleotide - reduced in the cytosol. 2-Naphthaldehyde: NAD+ Oxidoreductase, encoded by SAG0321_RS113525 or WP_000542452.1.
- 2-Phenyl-1,3-propanediol monocarbamate + Nicotinamide adenine dinucleotide <-> 3-Carbamoyl-2-phenylpropionaldehyde + proton + Nicotinamide adenine dinucleotide - reduced in the cytosol. 2-phenyl-1,3-propanediol monocarbamate:NAD+ oxidoreductase, encoded by SAG0321_RS118840 or SAG0321_RS118845 or QOR44_RS07990 [WP_001200719.1].
- ATP + Streptomycin <-> ADP + Streptomycin 6-phosphate in the cytosol. ATP:streptomycin 6-phosphotransferase, encoded by SAG0321_RS114260 or WP_000909526.1.
- Water + Triacetate lactone <-> Triacetate in the cytosol. Triacetolactone lactonohydrolase, encoded by SAG0321_RS118910.
- Nicotinamide adenine dinucleotide + trans-3-Chloro-2-propene-1-ol <-> proton + Nicotinamide adenine dinucleotide - reduced + trans-3-Chloroallyl aldehyde in the cytosol. trans-3-Chloro-2-propene-1-ol:NAD+ oxidoreductase, encoded by SAG0321_RS118840 or SAG0321_RS118845 or QOR44_RS07990 [WP_001200719.1].
- 6-Thioinosine 5-monophosphate + Water + Nicotinamide adenine dinucleotide <-> 6-Thioxanthine 5-monophosphate + proton + Nicotinamide adenine dinucleotide - reduced in the cytosol. 6-thioinosine 5-monophosphate:NAD+ oxidoreductase, encoded by guaB [WP_000073440.1].
- ATP + Viomycin <-> ADP + proton + O-Phosphoviomycin in the cytosol. ATP:viomycin O-phosphotransferase, encoded by WP_000744288.1 or WP_000833762.1 or WP_000177410.1 or SAG0321_RS115770.